One subsystem of iYL1228 strain model KP5649, a genome-scale metabolic model of Klebsiella pneumoniae strain KP5649: 6 reactions and 4 genes.

1. 4-(2-Aminoethyl)-1,2-benzenediol:oxygen oxidoreductase(deaminating)(flavin-containing), EC 1.4.3.21, 1.4.3.4, 1.4.9.2
   Dopamine + H2O + O2 => 3,4-Dihydroxyphenylacetaldehyde + Hydrogen peroxide + Ammonium  (periplasm)
   Genes: tynA

2. NADH:flavorubredoxin oxidoreductase, EC 1.7.1.14
   H+ + Nicotinamide adenine dinucleotide - reduced + 2 Nitric oxide => H2O + Nitrous oxide + Nicotinamide adenine dinucleotide  (cytosol)
   Genes: norV and ygbD

3. Nitric oxide dioxygenase, EC 1.14.12.17
   Nicotinamide adenine dinucleotide - reduced + 2 Nitric oxide + 2 O2 => H+ + Nicotinamide adenine dinucleotide + 2 Nitrate  (cytosol)
   Genes: hmpA

4. Nitric oxide dioxygenase, EC 1.14.12.17
   Nicotinamide adenine dinucleotide phosphate - reduced + 2 Nitric oxide + 2 O2 => H+ + Nicotinamide adenine dinucleotide phosphate + 2 Nitrate  (cytosol)
   Genes: hmpA

5. Phenethylamine oxidase, EC 1.4.3.21, 1.4.3.22, 1.4.3.4
   H2O + O2 + Phenethylamine => Hydrogen peroxide + Ammonium + Phenylacetaldehyde  (periplasm)
   Genes: tynA

6. Tyramine:oxygen oxidoreductase(deaminating)(flavin-containing) (periplasm), EC 1.4.3.21, 1.4.3.22, 1.4.3.4
   H2O + O2 + Tyramine => 4-Hydroxyphenylacetaldehyde + Hydrogen peroxide + Ammonium  (periplasm)
   Genes: tynA

Genes: tynA, norV, ygbD, hmpA

Subsystem: Nitrogen Metabolism